ppGpp biosynthesis in Phocaeicola vulgatus ATCC 8482
Subsystem of Generated by homology with MetaCyc database (JunGeng/Microbiota-D3), a genome-scale metabolic model of Phocaeicola vulgatus ATCC 8482. It holds 5 reactions and 4 genes.

1. GTP pyrophosphokinase, EC 2.7.6.5
   ATP + GTP => AMP + pppGpp  (system)
   Genes: BVU_RS13895

2. guanosine 3'-diphosphate 5'-triphosphate 3'-diphosphatase, EC 3.1.7.2
   pppGpp + H2O => GTP + diphosphate + H+  (system)
   Genes: BVU_RS09680
   Evidence: PMID 365225

3. GDP diphosphokinase;GDP pyrophosphokinase, EC 2.7.6.5
   ATP + GDP => AMP + ppGpp  (system)
   Genes: BVU_RS13895 or BVU_RS09680

4. guanosine-3',5'-bis(diphosphate) 3'-diphosphatase, EC 3.1.7.2
   ppGpp + H2O => GDP + diphosphate + H+  (system)
   Genes: BVU_RS09680

5. GDP kinase, EC 2.7.4.6
   ATP + GDP => ADP + GTP  (system)
   Genes: BVU_RS08550 or ndk